# 2-Oxocarboxylic acid metabolism - Corynebacterium macginleyi
KEGG pathway cmf01210
Organism: Corynebacterium macginleyi (Prokaryotes > Bacteria > Actinomycetota > Corynebacterium)
Derived from the reference map by orthology, which does not show that the pathway is active here.
Class: Pathway map

[Valine/isoleucine biosynthesis, pyruvate => valine / 2-oxobutanoate => isoleucine (module M00019, complete in this genome)]
1. Pyruvate => (S)-2-Acetolactate. (S)-2-Acetolactate + CO2 <=> 2 Pyruvate (R00226, EC 2.2.1.6). Catalysed by acetolactate synthase I/II/III large subunit: GWO64_006985; acetolactate synthase I/III small subunit: ilvN (GWO64_006980).
2. (S)-2-Acetolactate <=> 3-Hydroxy-3-methyl-2-oxobutanoic acid (R05071, EC 1.1.1.86). Catalysed by ketol-acid reductoisomerase: ilvC (GWO64_006975).
3. 3-Hydroxy-3-methyl-2-oxobutanoic acid => (R)-2,3-Dihydroxy-3-methylbutanoate. (R)-2,3-Dihydroxy-3-methylbutanoate + NADP+ <=> 3-Hydroxy-3-methyl-2-oxobutanoic acid + NADPH + H+ (R04440, EC 1.1.1.86). Catalysed by ketol-acid reductoisomerase: ilvC.
- Alternative to steps 2-3: (S)-2-Acetolactate => (R)-2,3-Dihydroxy-3-methylbutanoate. (R)-2,3-Dihydroxy-3-methylbutanoate + NADP+ <=> (S)-2-Acetolactate + NADPH + H+ (R04439, EC 1.1.1.86). Catalysed by ketol-acid reductoisomerase: ilvC.
4. (R)-2,3-Dihydroxy-3-methylbutanoate => 3-Methyl-2-oxobutanoic acid. (R)-2,3-Dihydroxy-3-methylbutanoate <=> 3-Methyl-2-oxobutanoic acid + H2O (R04441, EC 4.2.1.9). Catalysed by dihydroxy-acid dehydratase: ilvD (GWO64_006995).
5. 3-Methyl-2-oxobutanoic acid <=> L-Valine. L-Valine + 2-Oxoglutarate <=> 3-Methyl-2-oxobutanoic acid + L-Glutamate (R01214, EC 2.6.1.42). Catalysed by branched-chain amino acid aminotransferase: GWO64_004070.
6. New starting compound: 2-Oxobutanoate => (S)-2-Aceto-2-hydroxybutanoate. Pyruvate + 2-Oxobutanoate <=> (S)-2-Aceto-2-hydroxybutanoate + CO2 (R08648, EC 2.2.1.6). Catalysed by acetolactate synthase I/II/III large subunit: GWO64_006985; acetolactate synthase I/III small subunit: ilvN.
7. (S)-2-Aceto-2-hydroxybutanoate <=> (R)-3-Hydroxy-3-methyl-2-oxopentanoate (R05069, EC 1.1.1.86). Catalysed by ketol-acid reductoisomerase: ilvC.
8. (R)-3-Hydroxy-3-methyl-2-oxopentanoate => (R)-2,3-Dihydroxy-3-methylpentanoate. (R)-2,3-Dihydroxy-3-methylpentanoate + NADP+ <=> (R)-3-Hydroxy-3-methyl-2-oxopentanoate + NADPH + H+ (R05068, EC 1.1.1.86). Catalysed by ketol-acid reductoisomerase: ilvC.
9. (R)-2,3-Dihydroxy-3-methylpentanoate => (S)-3-Methyl-2-oxopentanoic acid. (R)-2,3-Dihydroxy-3-methylpentanoate <=> (S)-3-Methyl-2-oxopentanoic acid + H2O (R05070, EC 4.2.1.9). Catalysed by dihydroxy-acid dehydratase: ilvD.
10. (S)-3-Methyl-2-oxopentanoic acid <=> L-Isoleucine. L-Isoleucine + 2-Oxoglutarate <=> (S)-3-Methyl-2-oxopentanoic acid + L-Glutamate (R02199, EC 2.6.1.42). Catalysed by branched-chain amino acid aminotransferase: GWO64_004070.

[Citrate cycle, first carbon oxidation, oxaloacetate => 2-oxoglutarate (module M00010, complete in this genome)]
1. Oxaloacetate + Acetyl-CoA => Citrate. Citrate + CoA <=> Acetyl-CoA + H2O + Oxaloacetate (R00351, EC 2.3.3.1). Catalysed by citrate synthase: GWO64_008600.
2. Citrate => Isocitrate. Citrate <=> cis-Aconitate + H2O (R01325, EC 4.2.1.3). Catalysed by aconitate hydratase A / 2-methylisocitrate dehydratase: GWO64_006060. Then: Isocitrate <=> cis-Aconitate + H2O (R01900, EC 4.2.1.3). Catalysed by aconitate hydratase A / 2-methylisocitrate dehydratase: GWO64_006060. Alternatively: Citrate <=> Isocitrate (R01324, EC 4.2.1.3). Catalysed by aconitate hydratase A / 2-methylisocitrate dehydratase: GWO64_006060.
3. Isocitrate => 2-Oxoglutarate. Isocitrate + NADP+ <=> Oxalosuccinate + NADPH + H+ (R01899, EC 1.1.1.42). Catalysed by isocitrate dehydrogenase: GWO64_009875. Then: Oxalosuccinate <=> 2-Oxoglutarate + CO2 (R00268, EC 1.1.1.42). Catalysed by isocitrate dehydrogenase: GWO64_009875. Alternatively: Isocitrate + NADP+ <=> 2-Oxoglutarate + CO2 + NADPH + H+ (R00267, EC 1.1.1.42). Catalysed by isocitrate dehydrogenase: GWO64_009875.

[Ornithine biosynthesis, glutamate => ornithine (module M00028, complete in this genome)]
1. L-Glutamate => N-Acetyl-L-glutamate. Acetyl-CoA + L-Glutamate <=> CoA + N-Acetyl-L-glutamate (R00259, EC 2.3.1.1). Catalysed by glutamate N-acetyltransferase / amino-acid N-acetyltransferase: argJ (GWO64_006630); N-acetylglutamate synthase: GWO64_010685.
2. N-Acetyl-L-glutamate => N-Acetyl-L-glutamate 5-phosphate. ATP + N-Acetyl-L-glutamate <=> ADP + N-Acetyl-L-glutamate 5-phosphate (R02649, EC 2.7.2.8). Catalysed by acetylglutamate kinase: argB (GWO64_006625).
3. N-Acetyl-L-glutamate 5-phosphate => N-Acetyl-L-glutamate 5-semialdehyde. N-Acetyl-L-glutamate 5-semialdehyde + Orthophosphate + NADP+ <=> N-Acetyl-L-glutamate 5-phosphate + NADPH + H+ (R03443, EC 1.2.1.38). Catalysed by N-acetyl-gamma-glutamyl-phosphate reductase: GWO64_006635.
4. N-Acetyl-L-glutamate 5-semialdehyde => N-Acetylornithine. N-Acetylornithine + 2-Oxoglutarate <=> N-Acetyl-L-glutamate 5-semialdehyde + L-Glutamate (R02283, EC 2.6.1.11). Catalysed by acetylornithine/N-succinyldiaminopimelate aminotransferase: GWO64_006620.
5. N-Acetylornithine => L-Ornithine. N-Acetylornithine + L-Glutamate <=> L-Ornithine + N-Acetyl-L-glutamate (R02282, EC 2.3.1.35). Catalysed by glutamate N-acetyltransferase / amino-acid N-acetyltransferase: argJ.

[Leucine biosynthesis, 2-oxoisovalerate => 2-oxoisocaproate (module M00432, complete in this genome)]
1. 3-Methyl-2-oxobutanoic acid + Acetyl-CoA => alpha-Isopropylmalate. alpha-Isopropylmalate + CoA <=> Acetyl-CoA + 3-Methyl-2-oxobutanoic acid + H2O (R01213, EC 2.3.3.13). Catalysed by 2-isopropylmalate synthase: leuA (GWO64_001010).
2. alpha-Isopropylmalate => (2R,3S)-3-Isopropylmalate. alpha-Isopropylmalate <=> 2-Isopropylmaleate + H2O (R03968, EC 4.2.1.33). Catalysed by 3-isopropylmalate/(R)-2-methylmalate dehydratase large subunit: leuC (GWO64_006830); 3-isopropylmalate/(R)-2-methylmalate dehydratase small subunit: leuD (GWO64_006825). Then: (2R,3S)-3-Isopropylmalate <=> 2-Isopropylmaleate + H2O (R04001, EC 4.2.1.33). Catalysed by 3-isopropylmalate/(R)-2-methylmalate dehydratase large subunit: leuC; 3-isopropylmalate/(R)-2-methylmalate dehydratase small subunit: leuD.
3. (2R,3S)-3-Isopropylmalate => 4-Methyl-2-oxopentanoate. (2R,3S)-3-Isopropylmalate + NAD+ <=> (2S)-2-Isopropyl-3-oxosuccinate + NADH + H+ (R04426, EC 1.1.1.85). Catalysed by 3-isopropylmalate dehydrogenase: GWO64_006950. Then: 4-Methyl-2-oxopentanoate + CO2 <=> (2S)-2-Isopropyl-3-oxosuccinate (R01652). Non-enzymatic.

[Isoleucine biosynthesis, pyruvate => 2-oxobutanoate (module M00535, partly present)]
1. Pyruvate => (R)-2-Methylmalate. Reaction R07399. No gene is listed for this step.
2. (R)-2-Methylmalate => 2-Methylmaleate. (R)-2-Methylmalate <=> 2-Methylmaleate + H2O (R03896, EC 4.2.1.35). Catalysed by 3-isopropylmalate/(R)-2-methylmalate dehydratase large subunit: leuC; 3-isopropylmalate/(R)-2-methylmalate dehydratase small subunit: leuD.
3. 2-Methylmaleate => D-erythro-3-Methylmalate. 2-Methylmaleate + H2O <=> D-erythro-3-Methylmalate (R03898, EC 4.2.1.35). Catalysed by 3-isopropylmalate/(R)-2-methylmalate dehydratase large subunit: leuC; 3-isopropylmalate/(R)-2-methylmalate dehydratase small subunit: leuD.
4. D-erythro-3-Methylmalate => 2-Oxobutanoate. 2-Oxobutanoate + CO2 + NADH + H+ <=> D-erythro-3-Methylmalate + NAD+ (R00994, EC 1.1.1.85). Catalysed by 3-isopropylmalate dehydrogenase: GWO64_006950.

[Further reactions]
- L-Aspartate => 4-Phospho-L-aspartate. ATP + L-Aspartate <=> ADP + 4-Phospho-L-aspartate (R00480, EC 2.7.2.4). Catalysed by aspartate kinase: GWO64_001025.
- 4-Phospho-L-aspartate => L-Aspartate 4-semialdehyde. L-Aspartate 4-semialdehyde + Orthophosphate + NADP+ <=> 4-Phospho-L-aspartate + NADPH + H+ (R02291, EC 1.2.1.11). Catalysed by aspartate-semialdehyde dehydrogenase: GWO64_001030.
- 2-Oxoglutarate <=> L-Glutamate. L-Alanine + 2-Oxoglutarate <=> Pyruvate + L-Glutamate (R00258, EC 2.6.1.2). Catalysed by alanine-synthesizing transaminase: GWO64_011020.
- 2-Oxoglutarate => Succinyl-CoA. 2-Oxoglutarate + CoA + NAD+ <=> Succinyl-CoA + CO2 + NADH + H+ (R08549, EC 1.2.1.105). Catalysed by dihydrolipoyl dehydrogenase: lpdA (GWO64_001280); multifunctional 2-oxoglutarate metabolism enzyme: GWO64_007555.
- 2-Oxoadipate => Glutaryl-CoA. 2-Oxoadipate + CoA + NAD+ <=> Glutaryl-CoA + CO2 + NADH + H+ (R01933, EC 1.2.1.-). Catalysed by dihydrolipoyl dehydrogenase: lpdA.
- Pyruvate => Acetyl-CoA. Pyruvate + CoA + NAD+ <=> Acetyl-CoA + CO2 + NADH + H+ (R00209, EC 1.2.1.104). Catalysed by pyruvate dehydrogenase E1 component: aceE (GWO64_003855); dihydrolipoyl dehydrogenase: lpdA; pyruvate dehydrogenase E2 component (dihydrolipoyllysine-residue acetyltransferase): sucB (GWO64_004050).
- (S)-2-Acetolactate => (R)-Acetoin. (S)-2-Acetolactate <=> (R)-Acetoin + CO2 (R02948, EC 4.1.1.5). Catalysed by acetolactate decarboxylase: budA (GWO64_009665).
- 3-Methyl-2-oxobutanoic acid => 2-Methylpropanoyl-CoA. 3-Methyl-2-oxobutanoic acid + CoA + NAD+ <=> 2-Methylpropanoyl-CoA + CO2 + NADH + H+ (R01210, EC 1.2.1.25). Catalysed by dihydrolipoyl dehydrogenase: lpdA.
- 2-Oxobutanoate <=> (S)-2-Aminobutanoate. (S)-2-Aminobutanoate + 2-Oxoglutarate <=> 2-Oxobutanoate + L-Glutamate (R10991, EC 2.6.1.42). Catalysed by branched-chain amino acid aminotransferase: GWO64_004070.
- (S)-3-Methyl-2-oxopentanoic acid => (S)-2-Methylbutanoyl-CoA. (S)-3-Methyl-2-oxopentanoic acid + CoA + NAD+ <=> (S)-2-Methylbutanoyl-CoA + CO2 + NADH + H+ (R03171, EC 1.2.1.25). Catalysed by dihydrolipoyl dehydrogenase: lpdA.
- alpha-Isopropylmalate => (2R,3S)-3-Isopropylmalate. (2R,3S)-3-Isopropylmalate <=> alpha-Isopropylmalate (R10170, EC 4.2.1.33). Catalysed by 3-isopropylmalate/(R)-2-methylmalate dehydratase large subunit: leuC; 3-isopropylmalate/(R)-2-methylmalate dehydratase small subunit: leuD.
- (2R,3S)-3-Isopropylmalate => 4-Methyl-2-oxopentanoate. (2R,3S)-3-Isopropylmalate + NAD+ <=> 4-Methyl-2-oxopentanoate + CO2 + NADH + H+ (R10052, EC 1.1.1.85). Catalysed by 3-isopropylmalate dehydrogenase: GWO64_006950.
- 4-Methyl-2-oxopentanoate <=> L-Leucine. L-Leucine + 2-Oxoglutarate <=> 4-Methyl-2-oxopentanoate + L-Glutamate (R01090, EC 2.6.1.42). Catalysed by branched-chain amino acid aminotransferase: GWO64_004070.
- 4-Methyl-2-oxopentanoate => 3-Methylbutanoyl-CoA. 4-Methyl-2-oxopentanoate + CoA + NAD+ <=> 3-Methylbutanoyl-CoA + CO2 + NADH + H+ (R01651, EC 1.2.1.25). Catalysed by dihydrolipoyl dehydrogenase: lpdA.
- 2-(2'-Methylthio)ethylmalic acid <=> 3-(2'-Methylthio)ethylmalic acid (R08620, EC 4.2.1.170). Catalysed by 3-isopropylmalate/(R)-2-methylmalate dehydratase large subunit: leuC.
- Links 2-Oxo-5-methylthiopentanoic acid and Homomethionine. 2-Oxo-5-methylthiopentanoic acid + L-Amino acid <=> Homomethionine + 2-Oxo acid (R08622, EC 2.6.1.-). Catalysed by branched-chain amino acid aminotransferase: GWO64_004070.
- 2-(3'-Methylthio)propylmalic acid <=> 3-(3'-Methylthio)propylmalic acid (R08624, EC 4.2.1.170). Catalysed by 3-isopropylmalate/(R)-2-methylmalate dehydratase large subunit: leuC.
- Links 2-Oxo-6-methylthiohexanoic acid and Dihomomethionine. 2-Oxo-6-methylthiohexanoic acid + L-Amino acid <=> Dihomomethionine + 2-Oxo acid (R08626, EC 2.6.1.-). Catalysed by branched-chain amino acid aminotransferase: GWO64_004070.
- 2-(4'-Methylthio)butylmalic acid <=> 3-(4'-Methylthio)butylmalic acid (R08628, EC 4.2.1.170). Catalysed by 3-isopropylmalate/(R)-2-methylmalate dehydratase large subunit: leuC.
- 2-(5'-Methylthio)pentylmalic acid <=> 3-(5'-Methylthio)pentylmalic acid (R08634, EC 4.2.1.170). Catalysed by 3-isopropylmalate/(R)-2-methylmalate dehydratase large subunit: leuC.
- 2-(6'-Methylthio)hexylmalic acid <=> 3-(6'-Methylthio)hexylmalic acid (R08641, EC 4.2.1.170). Catalysed by 3-isopropylmalate/(R)-2-methylmalate dehydratase large subunit: leuC.
- 2-(7'-Methylthio)heptylmalic acid <=> 3-(7'-Methylthio)heptylmalic acid (R08645, EC 4.2.1.170). Catalysed by 3-isopropylmalate/(R)-2-methylmalate dehydratase large subunit: leuC.

[Modules complete in this genome]
- Valine/isoleucine biosynthesis, pyruvate => valine / 2-oxobutanoate => isoleucine (M00019)
- Ornithine biosynthesis, glutamate => ornithine (M00028)
- Citrate cycle, first carbon oxidation, oxaloacetate => 2-oxoglutarate (M00010)
- Citrate cycle, second carbon oxidation, 2-oxoglutarate => oxaloacetate (M00011)
- Leucine biosynthesis, 2-oxoisovalerate => 2-oxoisocaproate (M00432)
- Pyruvate oxidation, pyruvate => acetyl-CoA (M00307)
